One subsystem of EMBL GEMs Gardnerella vaginalis 409 05, a genome-scale metabolic model of Gardnerella vaginalis 409 05: 4 reactions and 1 gene.
The model file names no subsystems; reactions are grouped by the subsystem or pathway that their identifiers have in BiGG, VMH, KEGG or MetaCyc, so a group may be only a fragment of its pathway.

reaction | equation | compartment | EC | gene rule | PMID
DCPDPS | Farnesyl diphosphate + 7 Isopentenyl diphosphate → 7 Diphosphate + (E,E,E,E,E,E,E,Z,Z) Decaprenyl diphosphate | cytosol | - | - | -
UDPDPS2 | Isopentenyl diphosphate + (E,E,E,E,E,E,E,Z,Z) Decaprenyl diphosphate → Diphosphate + Undecaprenyl diphosphate | cytosol | - | WP_012913948.1 | -
Decaprenyl synthase | Farnesyl diphosphate + 7 Isopentenyl diphosphate → 7 Diphosphate + All trans Decaprenyl diphosphate | cytosol | 2.5.1.91 | - | -
Undecaprenyl-diphosphate synthase | Isopentenyl diphosphate + All trans Decaprenyl diphosphate → Diphosphate + Undecaprenyl diphosphate | cytosol | - | WP_012913948.1 | -

Subsystem: Polyprenyl Metabolism